One subsystem of Croceibacter_0 (cgj-tang/MAMBO_MCMC_run), a genome-scale metabolic model of an organism or community that the file does not name: 4 reactions and 5 genes.
The model file names no subsystems; reactions are grouped by the subsystem or pathway that their identifiers have in BiGG, VMH, KEGG or MetaCyc, so a group may be only a fragment of its pathway.

- 2 L-Glutamate + 2 Oxidizedferredoxin <=> 2-Oxoglutarate + L-Glutamine + 2 H+ + 2 Reducedferredoxin in the cytosol_0. L-Glutamate:ferredoxin oxidoreductase (transaminating) (EC 1.4.7.1), encoded by kb|g.381.peg.1959.
- 4-Hydroxy-2-oxoglutarate <=> Pyruvate + Glyoxalate in the cytosol_0. 4-Hydroxy-2-oxoglutarate glyoxylate-lyase (EC 4.1.3.16, 4.1.3.42), encoded by (kb|g.381.peg.1549) and (kb|g.381.peg.1549).
- Isocitrate <=> Succinate + Glyoxalate in the cytosol_0. Isocitrate glyoxylate-lyase (EC 4.1.3.1), encoded by kb|g.381.peg.1380.
- 2 H2O2 => 2 H2O + O2 in the cytosol_0. hydrogen-peroxide:hydrogen-peroxide oxidoreductase (EC 1.11.1.21, 1.11.1.6), encoded by (kb|g.381.peg.1865) or (kb|g.381.peg.1593).

Subsystem: Glyoxylate and dicarboxylate metabolism